A KEGG organism pathway
Organism: Erythrobacter sp. KY5 (Prokaryotes > Bacteria > Alphaproteobacteria > Erythrobacter)
Projected from a reference pathway through KEGG orthologs, so not all of it need apply to this organism.
Only part of this genome's gene assignments is listed here.

Reactions
- Ammonia => L-Glutamine. ATP + L-Glutamate + Ammonia <=> ADP + Orthophosphate + L-Glutamine (R00253, EC 6.3.1.2). Catalysed by glutamine synthetase: glnA (CD351_05975).
- L-Glutamate <=> Ammonia. L-Glutamate + NAD+ + H2O <=> 2-Oxoglutarate + Ammonia + NADH + H+ (R00243, EC 1.4.1.2). Catalysed by glutamate dehydrogenase: CD351_02730.
- L-Glutamate <=> Ammonia. L-Glutamate + NADP+ + H2O <=> 2-Oxoglutarate + Ammonia + NADPH + H+ (R00248, EC 1.4.1.13, 1.4.1.4). Catalysed by glutamate dehydrogenase (NADP+): CD351_14110; glutamate synthase (NADPH) large chain: CD351_02960; glutamate synthase (NADPH) small chain: gltD (CD351_02955).
- L-Glutamine => L-Glutamate. 2 L-Glutamate + NADP+ <=> L-Glutamine + 2-Oxoglutarate + NADPH + H+ (R00114, EC 1.4.1.13). Catalysed by glutamate synthase (NADPH) large chain: CD351_02960; glutamate synthase (NADPH) small chain: gltD.
- CO2 => HCO3-. HCO3- + H+ <=> CO2 + H2O (R10092, EC 4.2.1.1). Catalysed by carbonic anhydrase: CD351_10240.
- 2-Nitropropane => Nitrite. Ethylnitronate + Oxygen + Reduced FMN <=> Acetaldehyde + Nitrite + FMN + H2O (R00025, EC 1.13.12.16). Catalysed by nitronate monooxygenase: CD351_03015, CD351_09350.
- Nitrile => Ammonia. Nitrile + 2 H2O <=> Carboxylate + Ammonia (R00540, EC 3.5.5.1). Catalysed by nitrilase: CD351_11340.

Name of this pathway: Nitrogen metabolism - Erythrobacter sp. KY5
KEGG pathway erk00910
Class: Metabolism > Energy metabolism

The biological process of the nitrogen cycle is a complex interplay among different microorganisms catalyzing different reactions, where nitrogen is found in various oxidation states ranging from +5 in nitrate to -3 in ammonia. The core nitrogen cycle involves four reduction pathways and two oxidation pathways. Nitrogen fixation is the process of reducing atmospheric molecular nitrogen to ammonia, a biologically useful reduced form incorporated into amino acids and other vital compounds. The ability of fixing atmospheric nitrogen by the nitrogenase enzyme complex is present in restricted prokaryotes (diazotrophs). The other reduction pathways are assimilatory nitrate reduction and dissimilatory nitrate reduction both for conversion to ammonia, and denitrification. Denitrification is a respiration in which nitrate or nitrite is reduced as a terminal electron acceptor under low oxygen or anoxic conditions, producing gaseous nitrogen compounds (N2, NO and N2O) to the atmosphere. The two oxidation pathways are nitrification and anaerobic ammonium oxidation (anammox). Nitrification is the oxidation of ammonia (NH3) with oxygen into nitrite followed by the oxidation of nitrite into nitrate. The first step is performed by ammonia-oxidizing microorganisms (e.g., Nitrosomonas and Nitrosococcus) and the second step by nitrite-oxidizing microorganisms (e.g., Nitrobacter). Anammox is a biochemical process of oxidizing ammonium (NH4+) into dinitrogen gas (N2) using nitrite as an electron acceptor. It occurs in the anammoxosome, a membrane bound compartment inside the cytoplasm, of anammox bacteria (e.g., Planctomycetes).
